One subsystem of ecoli_k12-draft (kshitijtandon/fisabio-gapseq-workshop), a genome-scale metabolic model of an organism or community that the file does not name: 3 reactions and 3 genes.

reaction | equation | compartment | EC | gene rule | PMID
ATP:selenide, water phosphotransferase | H2O + ATP + Selenide ⇌ Phosphate + 2 H+ + AMP + Selenophosphate | cytosol | 2.7.9.3 | NP_416278.1 | -
selenophosphate:L-seryl-tRNASec selenium transferase | H+ + Selenophosphate + L-Seryl-tRNA(Sec) ⇌ Phosphate + L-Selenocysteinyl-tRNA(Sec) | cytosol | 2.9.1.1 | NP_418048.1 | -
L-Serine:tRNA(Ser) ligase (AMP-forming) | ATP + L-Serine + tRNA(Ser) ⇌ PPi + 2 H+ + AMP + L-Seryl-tRNA(Ser) | cytosol | 6.1.1.11 | NP_415413.1 | -

Subsystem: L-selenocysteine biosynthesis I (bacteria)